One subsystem of 163 (emmaatlls/git_repository_emma), a genome-scale metabolic model of an organism or community that the file does not name: 70 reactions and 106 genes.
The model file names no subsystems; reactions are grouped by the subsystem or pathway that their identifiers have in BiGG, VMH, KEGG or MetaCyc, so a group may be only a fragment of its pathway.

1. Arsenate reductase, EC 1.20.4.1
   Arsenate + 2 Reduced glutathione + 2 H+ => Arsenite + Oxidized glutathione + H2O  (cytosol)
   Genes: PLDIME_03718 or PLDIME_04547
   MetaNetX MNXR96113

2. Calcium (Ca+2) transport out via proton antiport (periplasm)
   Calcium [cytosol] + H+ [periplasm] => Calcium [periplasm] + H+ [cytosol]
   Genes: PLDIME_01442
   MetaNetX MNXR96437

3. Calcium / sodium antiporter (1:1)
   Calcium [cytosol] + Sodium [periplasm] <=> Calcium [periplasm] + Sodium [cytosol]
   Genes: PLDIME_01279
   Rhea 29255, 29256; MetaNetX MNXR96460

4. Chloride ion transport in via diffusion (periplasm)
   Chloride [periplasm] => Chloride [cytosol]

5. Cyanide sulfurtransferase (periplasmic), EC 2.8.1.1
   Hydrogen cyanide + Thiosulfate => H+ + Sulfite + Thiocyanate  (periplasm)
   Genes: PLDIME_01826
   Rhea 16881, 16882; KEGG R01931; MetaNetX MNXR138187

6. FMNH2-dependent monooxygenase, EC 1.14.14.5
   Reduced FMN + Isethionic acid + O2 => FMN C17H19N4O9P + Glycolaldehyde + H2O + H+ + Sulfite  (cytosol)
   Genes: PLDIME_01946 or PLDIME_02453 or PLDIME_03971 or PLDIME_05387
   Rhea 29715, 29716; MetaNetX MNXR99485

7. FMNH2-dependent monooxygenase (methanesulfonate), EC 1.14.14.34, 1.14.14.5
   Reduced FMN + Methanesulfonate + O2 => Formaldehyde + FMN C17H19N4O9P + H2O + H+ + Sulfite  (cytosol)
   Genes: PLDIME_02453 or PLDIME_03971
   Rhea 29307, 29308; KEGG R10206; MetaNetX MNXR99487

8. FMNH2-dependent monooxygenase (ethanesulfonate)
   Ethanesulfonate + Reduced FMN + O2 => Acetaldehyde + FMN C17H19N4O9P + H2O + H+ + Sulfite  (cytosol)
   Genes: PLDIME_02453 or PLDIME_03971
   Rhea 29727, 29728; MetaNetX MNXR99489

9. FMNH2-dependent monooxygenase (butanesulfonate), EC 1.14.14.5
   Butanesulfonate + Reduced FMN + O2 => Butanal + FMN C17H19N4O9P + H2O + H+ + Sulfite  (cytosol)
   Genes: PLDIME_02453 or PLDIME_03971
   MetaNetX MNXR99491

10. FMNH2-dependent monooxygenase (sulfoacetate)
   Reduced FMN + O2 + Sulfoacetate => FMN C17H19N4O9P + Glyoxylate + H2O + H+ + Sulfite  (cytosol)
   Genes: PLDIME_02453 or PLDIME_03971
   Rhea 29311, 29312; MetaNetX MNXR99495

11. Ferric-dicitrate reductase via nadph
   2 Fe(III)dicitrate + NADPH => 4 Citrate + 2 Fe2+ + H+ + NADP+  (cytosol)
   Genes: PLDIME_03358

12. Iron (Fe+2) transport out via proton antiport (periplasm)
   Fe2+ [cytosol] + H+ [periplasm] => Fe2+ [periplasm] + H+ [cytosol]
   Genes: PLDIME_02970
   Rhea 29439, 29440; MetaNetX MNXR99506

13. Iron (II) transport via ABC system (periplasm)
   ATP [cytosol] + Fe2+ [periplasm] + H2O [cytosol] => ADP [cytosol] + Fe2+ [cytosol] + H+ [cytosol] + Phosphate [cytosol]
   Genes: PLDIME_01071 or PLDIME_02191 or PLDIME_03201
   MetaNetX MNXR99504

14. Ferroxidase, EC 1.16.3.1
   4 Fe2+ + 4 H+ + O2 => 4 Iron (Fe3+) + 2 H2O  (cytosol)
   Genes: PLDIME_03508
   Rhea 11148, 11149; KEGG R00078; MetaNetX MNXR99561

15. Iron (+2) transport in via permease (no H+)
   Fe2+ [periplasm] => Fe2+ [cytosol]
   Genes: PLDIME_01260
   Rhea 28486, 28487; MetaNetX MNXR99505

16. Ferroxidase, EC 1.16.3.1
   4 Fe2+ + 4 H+ + O2 => 4 Iron (Fe3+) + 2 H2O  (periplasm)
   Genes: PLDIME_01050 or PLDIME_02853 or PLDIME_03407 or PLDIME_04147
   Rhea 11148, 11149; KEGG R00078; MetaNetX MNXR99561

17. Iron (III) transport via ABC system (periplasm to cytoplasm), EC 3.6.3.30
   ATP [cytosol] + Iron (Fe3+) [periplasm] + H2O [cytosol] => ADP [cytosol] + Iron (Fe3+) [cytosol] + H+ [cytosol] + Phosphate [cytosol]
   Genes: PLDIME_02883 or (PLDIME_01599 and PLDIME_01600 and PLDIME_03401) or (PLDIME_02435 and PLDIME_02436 and PLDIME_03401)
   Rhea 12332, 12333; MetaNetX MNXR99525

18. Iron transport from ferric-dicitrate via ABC system (periplasm)
   ATP [cytosol] + Fe(III)dicitrate [periplasm] + H2O [cytosol] => ADP [cytosol] + 2 Citrate [cytosol] + Iron (Fe3+) [cytosol] + H+ [cytosol] + Phosphate [cytosol]
   Genes: PLDIME_01528 or PLDIME_05125 or (PLDIME_01528 and PLDIME_01529)
   MetaNetX MNXR99508

19. Dicitrate Fe(III) binding (spontaneous)
   2 Citrate + Iron (Fe3+) => Fe(III)dicitrate  (extracellular space)
   Genes: none (spontaneous)

20. Fe(III) hydroxamate Fe-loading reaction (spontaneaous)
   Iron (Fe3+) + Fe(III)hydoxamate, unloaded => Fe(III)hydroxamate  (extracellular space)
   Genes: none (spontaneous)
   MetaNetX MNXR99520

21. Fe-enterobactin transport via ABC system (periplasm), EC 3.6.3.34
   ATP [cytosol] + Fe-enterobactin [periplasm] + H2O [cytosol] => ADP [cytosol] + Fe-enterobactin [cytosol] + H+ [cytosol] + Phosphate [cytosol]
   Genes: PLDIME_01528
   MetaNetX MNXR99546

22. Fe-enterobactin reduction via nadph
   2 Fe-enterobactin + NADPH => 2 Enterochelin + 2 Fe2+ + H+ + NADP+  (cytosol)
   Genes: PLDIME_03358

23. Enterochelin transport (secretion periplasm)
   Enterochelin [periplasm] + H+ [periplasm] => Enterochelin [extracellular space] + H+ [cytosol]
   Genes: PLDIME_01638
   MetaNetX MNXR99548

24. Mercury (Hg+2) ABC transporter (periplasm)
   ATP [cytosol] + H2O [cytosol] + Mercury charged 2 [cytosol] => ADP [cytosol] + H+ [cytosol] + Mercury charged 2 [periplasm] + Phosphate [cytosol]
   Genes: PLDIME_05053
   MetaNetX MNXR100623

25. Mercury (Hg+2) transport out via proton antiport (periplasm)
   H+ [periplasm] + Mercury charged 2 [cytosol] => H+ [cytosol] + Mercury charged 2 [periplasm]
   Genes: PLDIME_02970
   MetaNetX MNXR100624

26. Magnesium (+2) transport in via diffusion
   Magnesium [periplasm] => Magnesium [cytosol]
   Genes: PLDIME_00392 or PLDIME_03668
   Rhea 29827, 29828; MetaNetX MNXR101507

27. Magnesium (Mg+2) ABC transporter (ubtake, periplasm), EC 3.6.3.2
   ATP [cytosol] + H2O [cytosol] + Magnesium [periplasm] => ADP [cytosol] + H+ [cytosol] + Magnesium [cytosol] + Phosphate [cytosol]
   Genes: PLDIME_04032 or PLDIME_05411
   Rhea 10260, 10261; MetaNetX MNXR101505

28. Molybdate transport via ABC system (periplasm), EC 3.6.3.29
   ATP [cytosol] + H2O [cytosol] + Molybdate [periplasm] => ADP [cytosol] + H+ [cytosol] + Molybdate [cytosol] + Phosphate [cytosol]
   Genes: PLDIME_03463 or (PLDIME_04763 and PLDIME_04764 and PLDIME_04765)
   Rhea 22020, 22021; MetaNetX MNXR101689

29. Nitrious oxide transport (diffusion)
   Nitrous oxide [periplasm] <=> Nitrous oxide [cytosol]
   Genes: none (spontaneous)
   MetaNetX MNXR101797

30. Sodium proton antiporter (H:NA is 1.5) (periplasm)
   3 H+ [periplasm] + 2 Sodium [cytosol] => 3 H+ [cytosol] + 2 Sodium [periplasm]
   Genes: PLDIME_04853
   Rhea 29247, 29248; MetaNetX MNXR101914

31. Sodium proton antiporter (H:NA is 2) (periplasm)
   2 H+ [periplasm] + Sodium [cytosol] => 2 H+ [cytosol] + Sodium [periplasm]
   Genes: PLDIME_00840
   Rhea 29251, 29252; MetaNetX MNXR101915

32. Sodium transport out via proton antiport (cytoplasm to periplasm)
   H+ [periplasm] + Sodium [cytosol] => H+ [cytosol] + Sodium [periplasm]
   Genes: PLDIME_01442 or PLDIME_05639 or PLDIME_05668
   Rhea 29419, 29420; MetaNetX MNXR101803

33. Ammonia reversible transport (periplasm)
   Ammonium [periplasm] <=> Ammonium [cytosol]
   Genes: PLDIME_02365 or PLDIME_03917 or PLDIME_05149 (can also be spontaneous)
   Rhea 28747, 28748; MetaNetX MNXR101950

34. NO transport (diffusion)
   Nitric oxide [periplasm] <=> Nitric oxide [cytosol]
   Genes: none (spontaneous)
   MetaNetX MNXR101998

35. O2 transport via diffusion (periplasm)
   O2 [periplasm] <=> O2 [cytosol]
   Genes: none (spontaneous)
   MetaNetX MNXR102090

36. Phosphate reversible transport via symport (periplasm)
   H+ [periplasm] + Phosphate [periplasm] => H+ [cytosol] + Phosphate [cytosol]
   Genes: PLDIME_00816 or PLDIME_03619
   Rhea 29939, 29940; MetaNetX MNXR102872

37. Phosphate transport via ABC system (uptake, periplasm), EC 3.6.3.27
   ATP [cytosol] + H2O [cytosol] + Phosphate [periplasm] => ADP [cytosol] + H+ [cytosol] + 2 Phosphate [cytosol]
   Genes: PLDIME_02240 and PLDIME_02241 and PLDIME_02242 and PLDIME_02243
   Rhea 24440, 24441; MetaNetX MNXR102870

38. Salmochelin S4 Fe III transport via ABC system periplasm
   ATP [cytosol] + H2O [cytosol] + Salmochelin-S4-Fe-III [periplasm] => ADP [cytosol] + H+ [cytosol] + Phosphate [cytosol] + Salmochelin-S4-Fe-III [cytosol]
   Genes: PLDIME_01528
   MetaNetX MNXR104256

39. Salmochelin S4 Fe III reduction Fe III unloading
   Reduced riboflavin + 2 Salmochelin-S4-Fe-III => 2 Fe2+ + 4 H+ + Riboflavin C17H20N4O6 + 2 Salmochelin-S4  (cytosol)
   MetaNetX MNXR104255

40. Salmochelin S4 transport secretion periplasm
   H+ [periplasm] + Salmochelin-S4 [periplasm] => H+ [cytosol] + Salmochelin-S4 [extracellular space]
   MetaNetX MNXR104261

41. Selenatenate transport via ABC system (periplasm)
   ATP [cytosol] + H2O [cytosol] + Selenate [periplasm] => ADP [cytosol] + H+ [cytosol] + Phosphate [cytosol] + Selenate [cytosol]
   Genes: (PLDIME_01929 and PLDIME_01930 and PLDIME_01931) or (PLDIME_02452 and PLDIME_02454 and PLDIME_02455) or (PLDIME_00518 and PLDIME_01965 and PLDIME_01967 and PLDIME_01968) or (PLDIME_01965 and PLDIME_01966 and PLDIME_01967 and PLDIME_01968)

42. Selenate reductase
   Menaquinol 8 + Selenate => H2O + Menaquinone 8 + Selenite  (cytosol)
   Genes: PLDIME_04232
   Rhea 34939, 34940; MetaNetX MNXR104323

43. Sulfate transport in via proton symport (periplasm to cytoplasm)
   H+ [periplasm] + Sulfate [periplasm] => H+ [cytosol] + Sulfate [cytosol]
   Genes: PLDIME_01227 or PLDIME_03233 or PLDIME_05025
   Rhea 28574, 28575; MetaNetX MNXR104466

44. Sulfate transport via ABC system (periplasm), EC 3.6.3.25
   ATP [cytosol] + H2O [cytosol] + Sulfate [periplasm] => ADP [cytosol] + H+ [cytosol] + Phosphate [cytosol] + Sulfate [cytosol]
   Genes: PLDIME_03463 or (PLDIME_00518 and PLDIME_01965 and PLDIME_01966 and PLDIME_01967) or (PLDIME_01965 and PLDIME_01966 and PLDIME_01967 and PLDIME_01968)
   Rhea 10192, 10193; MetaNetX MNXR104655

45. Thiosulfate transport via ABC system (periplasm), EC 3.6.3.25
   ATP [cytosol] + H2O [cytosol] + Thiosulfate [periplasm] => ADP [cytosol] + H+ [cytosol] + Phosphate [cytosol] + Thiosulfate [cytosol]
   Genes: PLDIME_03463 or (PLDIME_00518 and PLDIME_01965 and PLDIME_01966 and PLDIME_01967) or (PLDIME_01965 and PLDIME_01966 and PLDIME_01967 and PLDIME_01968)
   Rhea 29871, 29872; MetaNetX MNXR104964

46. Cadmium (Cd+2) ABC transporter (periplasm), EC 3.6.3.3, 3.6.3.46
   ATP [cytosol] + Cadmium [cytosol] + H2O [cytosol] => ADP [cytosol] + Cadmium [periplasm] + H+ [cytosol] + Phosphate [cytosol]
   Genes: PLDIME_02494 or PLDIME_05053
   Rhea 12132, 12133; MetaNetX MNXR96495

47. Cadmium (+2) transport in via permease (no H+)
   Cadmium [periplasm] => Cadmium [cytosol]
   Genes: PLDIME_01260
   Rhea 28707, 28708; MetaNetX MNXR96499

48. Cadmium (Cd+2) transport out via proton antiport (periplasm)
   Cadmium [cytosol] + H+ [periplasm] => Cadmium [periplasm] + H+ [cytosol]
   Genes: PLDIME_02970 or PLDIME_05851
   Rhea 28739, 28740; MetaNetX MNXR96497

49. Cobalt (Co+2) ABC transporter (periplasm)
   ATP [cytosol] + Co2+ [cytosol] + H2O [cytosol] => ADP [cytosol] + Co2+ [periplasm] + H+ [cytosol] + Phosphate [cytosol]
   Genes: PLDIME_04930 or PLDIME_05053
   Rhea 32779, 32780; MetaNetX MNXR96819

50. Cobalt transport in via permease (no H+)
   Co2+ [periplasm] => Co2+ [cytosol]
   Genes: PLDIME_00392 or PLDIME_01260 or PLDIME_04937
   Rhea 28578, 28579; MetaNetX MNXR96821

51. Cobalt (Co+2) transport out via proton antiport (periplasm)
   Co2+ [cytosol] + H+ [periplasm] => Co2+ [periplasm] + H+ [cytosol]
   Genes: PLDIME_02970 or PLDIME_05851
   MetaNetX MNXR96820

52. Copper (Cu+2) ABC transporter (periplasm), EC 3.6.3.4
   ATP [cytosol] + Copper [cytosol] + H2O [cytosol] => ADP [cytosol] + Copper [periplasm] + H+ [cytosol] + Phosphate [cytosol]
   Genes: PLDIME_01455 or PLDIME_05053
   Rhea 10376, 10377; MetaNetX MNXR96950

53. Copper transport in via permease (no H+)
   Copper [periplasm] => Copper [cytosol]
   Genes: PLDIME_01260
   Rhea 28703, 28704; MetaNetX MNXR96951

54. Potassium ABC transporter (periplasm), EC 3.6.3.10, 3.6.3.12
   ATP [cytosol] + H2O [cytosol] + Potassium [periplasm] => ADP [cytosol] + H+ [cytosol] + Potassium [cytosol] + Phosphate [cytosol]
   Genes: PLDIME_00413 or PLDIME_03604 or (PLDIME_00414 and PLDIME_00415 and PLDIME_00416)
   Rhea 16777, 16778; MetaNetX MNXR100657

55. Potassium transport out via proton antiport (periplasm)
   H+ [periplasm] + Potassium [cytosol] => H+ [cytosol] + Potassium [periplasm]
   Genes: PLDIME_01442 or PLDIME_01687 or PLDIME_02204 or PLDIME_03918 or PLDIME_05598 or PLDIME_05639 or PLDIME_05668 or (PLDIME_05776 and PLDIME_05777 and PLDIME_05778 and PLDIME_05779 and PLDIME_05780 and PLDIME_05781)
   Rhea 29467, 29468; MetaNetX MNXR100939

56. Potassium transport in via proton symport (periplasm)
   H+ [periplasm] + Potassium [periplasm] => H+ [cytosol] + Potassium [cytosol]
   Genes: PLDIME_00885 or PLDIME_02862 or (PLDIME_00622 and PLDIME_02133) or (PLDIME_02133 and PLDIME_06083)
   Rhea 28490, 28491; MetaNetX MNXR100951

57. Manganese (Mn+2) transport out via proton antiport (periplasm)
   H+ [periplasm] + Manganese [cytosol] => H+ [cytosol] + Manganese [periplasm]
   Genes: PLDIME_02970 or PLDIME_05851
   MetaNetX MNXR101669

58. Manganese transport in via permease (no H+)
   Manganese [periplasm] => Manganese [cytosol]
   Genes: PLDIME_01260
   Rhea 28699, 28700; MetaNetX MNXR101670

59. Manganese Mn2 transport via ABC system periplasm, EC 3.6.3.35
   ATP [cytosol] + H2O [cytosol] + Manganese [periplasm] => ADP [cytosol] + H+ [cytosol] + Manganese [cytosol] + Phosphate [cytosol]
   Genes: PLDIME_02191 or PLDIME_04930 or (PLDIME_02191 and PLDIME_02193) or (PLDIME_03956 and PLDIME_03957 and PLDIME_03958)
   Rhea 17365, 17366; MetaNetX MNXR101680

60. Nickle (Ni+2) ABC transporter (periplasm), EC 3.6.3.24
   ATP [cytosol] + H2O [cytosol] + Nickel [cytosol] => ADP [cytosol] + H+ [cytosol] + Nickel [periplasm] + Phosphate [cytosol]
   Genes: PLDIME_05053
   Rhea 15557, 15558; MetaNetX MNXR101955

61. Nickel (+2) transport in via permease (no H+)
   Nickel [periplasm] => Nickel [cytosol]
   Genes: PLDIME_00392
   Rhea 29831, 29832; MetaNetX MNXR101958

62. Nickle (Ni+2) transport out via proton antiport (periplasm)
   H+ [periplasm] + Nickel [cytosol] => H+ [cytosol] + Nickel [periplasm]
   Genes: PLDIME_02970 or PLDIME_05851
   MetaNetX MNXR101956

63. Nickel transport via ABC system (uptake, periplasm), EC 3.6.3.24
   ATP [cytosol] + H2O [cytosol] + Nickel [periplasm] => ADP [cytosol] + H+ [cytosol] + Nickel [cytosol] + Phosphate [cytosol]
   Genes: PLDIME_04032 or PLDIME_04086 or PLDIME_04930
   Rhea 15557, 15558; MetaNetX MNXR101959

64. Nitrite transport in via proton symport, reversible (periplasm)
   H+ [periplasm] + Nitrite [periplasm] => H+ [cytosol] + Nitrite [cytosol]
   Genes: PLDIME_00336 or PLDIME_02590
   MetaNetX MNXR101984

65. Nitrate transport in via nitrite antiport (periplasm)
   Nitrite [cytosol] + Nitrate [periplasm] => Nitrite [periplasm] + Nitrate [cytosol]
   Genes: PLDIME_05271
   Rhea 28743, 28744; MetaNetX MNXR101995

66. Zinc (Zn+2) ABC transporter, efflux (periplasm), EC 3.6.3.5
   ATP [cytosol] + H2O [cytosol] + Zinc [cytosol] => ADP [cytosol] + H+ [cytosol] + Phosphate [cytosol] + Zinc [periplasm]
   Genes: PLDIME_02184 or PLDIME_02494 or PLDIME_05053
   Rhea 20621, 20622; MetaNetX MNXR105277

67. Zinc transport in via permease (no H+)
   Zinc [periplasm] => Zinc [cytosol]
   Genes: PLDIME_01260
   Rhea 29351, 29352; MetaNetX MNXR105280

68. Zinc (Zn+2) transport out via proton antiport (periplasm)
   H+ [periplasm] + Zinc [cytosol] => H+ [cytosol] + Zinc [periplasm]
   Genes: PLDIME_02970 or PLDIME_05851
   Rhea 28839, 28840; MetaNetX MNXR105278

69. Zinc (Zn+2) transport via ABC system (periplasm), EC 3.6.3.5
   ATP [cytosol] + H2O [cytosol] + Zinc [periplasm] => ADP [cytosol] + H+ [cytosol] + Phosphate [cytosol] + Zinc [cytosol]
   Genes: PLDIME_02391 or PLDIME_04930 or PLDIME_05310 or (PLDIME_02085 and PLDIME_02086 and PLDIME_02088) or (PLDIME_03956 and PLDIME_03957 and PLDIME_03958)
   Rhea 29795, 29796; MetaNetX MNXR105281

Boundary reactions, extracellular space, both ways: Selenite.

Subsystem: Inorganic Ion Transport and Metabolism